One subsystem of SRR9222194.asm1 (Gibbons-Lab/2021_microbiome_course_data), a genome-scale metabolic model of an organism or community that the file does not name: 5 reactions.
The model file names no subsystems; reactions are grouped by the subsystem or pathway that their identifiers have in BiGG, VMH, KEGG or MetaCyc, so a group may be only a fragment of its pathway.

- Acetamide [extracellular space] => Acetamide [cytosol]. Acetamide transport, extracellular, no gene assigned.
- Biotin [cytosol] <=> Biotin [extracellular space]. Release of biotin across the basolatral membrane, no gene assigned.
- Hydroxylamine [extracellular space] => Hydroxylamine [cytosol]. HAMt, no gene assigned.
- Isovalerate [cytosol] => Isovalerate [extracellular space]. IVALt, no gene assigned.
- Thiamin [extracellular space] <=> Thiamin [cytosol]. Thiamine transprot (passive - red blood cell), no gene assigned.

Subsystem: Transport of unknown mechanism